M11_S154.asm1 (Gibbons-Lab/2023_cdiff_venturelli): Reactions with no subsystem
Organism: an organism or community that the file does not name
6 reactions and 1 gene.

1. 1 4 dihydroxy 2 naphthoate octaprenyltransferase (DHNAOT_1)
   1,4-Dihydroxy-2-naphthoate + NAD+ + All-trans-Octaprenyl diphosphate => 2-Demethylmenaquinone 8 + CO2 + NADH + Diphosphate  (cytosol)

2. Hydroxymethylbilane synthase (HMBS_1)
   H2O + 4 Porphobilinogen => 4 H+ + Hydroxymethylbilane + 4 Ammonia  (cytosol)

3. NADH oxidase (NOX), EC 1.6.3.1, 1.6.3.3
   H+ + NADH + O2 => Hydrogen peroxide + NAD+  (cytosol)
   Genes: M11_S154_k141_102_25

4. Thiazole phosphate synthesis (THZPSN2)
   S-Adenosyl-L-methionine + ATP + L-Cysteine + 1-deoxy-D-xylulose 5-phosphate + NADPH + L-Tyrosine => 4-Methyl-5-(2-phosphoethyl)-thiazole + L-Alanine + AMP + CO2 + 4-Cresol + 5'-Deoxyadenosine + 2 H2O + H+ + L-Methionine + NADP+ + Diphosphate  (cytosol)

5. Biomass reaction (Growth)
   0.000223 10-Formyltetrahydrofolate + 0.513689 L-Alanine + 0.000223 S-Adenosyl-L-methionine + 0.295792 L-Arginine + 0.241055 L-Asparagine + 0.241055 L-Aspartate + 54.1248 ATP + 0.005205 Calcium + 0.005205 Chloride + 0.000576 CoA + 0.0001 Co2+ + 0.133508 CTP + 0.000709 Copper + 0.09158 L-Cysteine + 0.026166 DATP + 0.027017 DCTP + 0.027017 DGTP + 0.026166 DTTP + 0.000223 FAD + 0.006715 Fe2+ + 0.007808 Iron (Fe3+) + 0.26316 L-Glutamine + 0.26316 L-Glutamate + 0.612638 Glycine + 0.215096 GTP + 48.6015 H2O + 0.094738 L-Histidine + 0.290529 L-Isoleucine + 0.195193 Potassium + 0.450531 L-Leucine + 0.343161 L-Lysine + 0.153686 L-Methionine + 0.008675 Magnesium + 0.000223 5,10-Methylenetetrahydrofolate + 0.000691 Manganese + 0.0001 Menaquinol 8 + 0.001831 NAD+ + 0.000447 NADP+ + 0.185265 L-Phenylalanine + 0.221055 L-Proline + 0.000223 Pyridoxal 5'-phosphate + 0.000223 Riboflavin C17H20N4O6 + 0.215792 L-Serine + 0.004338 Sulfate + 0.000223 5,6,7,8-Tetrahydrofolate + 0.000223 Thiamine diphosphate + 0.253687 L-Threonine + 0.056843 L-Tryptophan + 0.137896 L-Tyrosine + 0.1 Undecaprenyl-diphospho-N-acetylmuramoyl-(N-acetylglucosamine)-L-ala-D-glu-meso-2,6-diaminopimeloyl-D-ala-D-ala + 0.144104 UTP + 0.423162 L-Valine + 0.000341 Zinc => 53.95 ADP + 53.95 H+ + 53.9457 Phosphate + 0.773903 Diphosphate  (cytosol)

6. Ferredoxin-Nitrite Reductase (NOR_syn_1)
   6 Reduced ferredoxin + 7 H+ + Nitrite => 6 Oxidized ferredoxin + 2 H2O + Ammonia  (cytosol)